irrev_iPiccel954_patched_WT_Air (pnnl/p_celeri_GEM): Reactions with no subsystem (part 9 of 10)
Organism: an organism or community that the file does not name
1524 reactions and 544 genes.

1197. tre_transport_via_diffusion (fwd) (tret_FWD)
   Trehalose [extracellular space] → Trehalose [cytosol]

1198. tre_transport_via_diffusion (rev) (tret_REV)
   Trehalose [cytosol] → Trehalose [extracellular space]

1199. ser-D_transport_via_diffusion (fwd) (ser-Dt_FWD)
   ser-D [extracellular space] → ser-D [cytosol]

1200. ser-D_transport_via_diffusion (rev) (ser-Dt_REV)
   ser-D [cytosol] → ser-D [extracellular space]

1201. sbt-D_chloroplast_transport (fwd) (sbt-Dth_FWD)
   D-Sorbitol [cytosol] → D-Sorbitol [chloroplast]

1202. sbt-D_chloroplast_transport (rev) (sbt-Dth_REV)
   D-Sorbitol [chloroplast] → D-Sorbitol [cytosol]

1203. fru-B_transport_via_diffusion (fwd) (fru-Bt_FWD)
   beta-D-fructose [extracellular space] → beta-D-fructose [cytosol]

1204. fru-B_transport_via_diffusion (rev) (fru-Bt_REV)
   beta-D-fructose [cytosol] → beta-D-fructose [extracellular space]

1205. melib_transport_via_diffusion (fwd) (melibt_FWD)
   melib [extracellular space] → melib [cytosol]

1206. melib_transport_via_diffusion (rev) (melibt_REV)
   melib [cytosol] → melib [extracellular space]

1207. thymd_transport_via_diffusion (fwd) (thymdt_FWD)
   Thymidine [extracellular space] → Thymidine [cytosol]

1208. thymd_transport_via_diffusion (rev) (thymdt_REV)
   Thymidine [cytosol] → Thymidine [extracellular space]

1209. Thymidine_phosphorylase (fwd) (TMDPP_FWD)
   Phosphate + Thymidine → 2-Deoxy-D-ribose 1-phosphate + Thymine  (cytosol)

1210. Thymidine_phosphorylase (rev) (TMDPP_REV), EC 2.4.2.2, 2.4.2.4
   2-Deoxy-D-ribose 1-phosphate + Thymine → Phosphate + Thymidine  (cytosol)

1211. Phosphopentomutase_2_(deoxyribose) (fwd) (PPM2_FWD)
   2-Deoxy-D-ribose 1-phosphate → 2-Deoxy-D-ribose 5-phosphate  (cytosol)

1212. Phosphopentomutase_2_(deoxyribose) (rev) (PPM2_REV), EC 5.4.2.7
   2-Deoxy-D-ribose 5-phosphate → 2-Deoxy-D-ribose 1-phosphate  (cytosol)

1213. Dihydrothymin_dehydrogenase_(NADP) (rev) (DURAD2_REV), EC 1.3.1.2
   Nicotinamide adenine dinucleotide phosphate - reduced + Thymine → 5,6-Dihydrothymine + Nicotinamide adenine dinucleotide phosphate  (cytosol)

1214. Dihydrothymin_dehydrogenase_(NADP) (fwd) (DURAD2_FWD)
   5,6-Dihydrothymine + Nicotinamide adenine dinucleotide phosphate → Nicotinamide adenine dinucleotide phosphate - reduced + Thymine  (cytosol)

1215. sucr_transport_via_diffusion (fwd) (sucrt_FWD)
   Sucrose [extracellular space] → Sucrose [cytosol]

1216. sucr_transport_via_diffusion (rev) (sucrt_REV)
   Sucrose [cytosol] → Sucrose [extracellular space]

1217. uri_transport_via_diffusion (fwd) (urit_FWD)
   Uridine [extracellular space] → Uridine [cytosol]

1218. uri_transport_via_diffusion (rev) (urit_REV)
   Uridine [cytosol] → Uridine [extracellular space]

1219. inost_transport_via_diffusion (fwd) (inostt_FWD)
   myo-Inositol [extracellular space] → myo-Inositol [cytosol]

1220. inost_transport_via_diffusion (rev) (inostt_REV)
   myo-Inositol [cytosol] → myo-Inositol [extracellular space]

1221. INOST_TR (fwd) (INOST_TR_FWD)
   myo-Inositol [cytosol] → myo-Inositol [chloroplast]

1222. INOST_TR (rev) (INOST_TR_REV)
   myo-Inositol [chloroplast] → myo-Inositol [cytosol]

1223. ins_transport_via_diffusion (fwd) (inst_FWD)
   Inosine [extracellular space] → Inosine [cytosol]

1224. ins_transport_via_diffusion (rev) (inst_REV)
   Inosine [cytosol] → Inosine [extracellular space]

1225. etha_transport_via_diffusion (fwd) (ethat_FWD)
   Ethanolamine [extracellular space] → Ethanolamine [cytosol]

1226. etha_transport_via_diffusion (rev) (ethat_REV)
   Ethanolamine [cytosol] → Ethanolamine [extracellular space]

1227. raffin_transport_via_diffusion (fwd) (raffint_FWD)
   Raffinose [extracellular space] → Raffinose [cytosol]

1228. raffin_transport_via_diffusion (rev) (raffint_REV)
   Raffinose [cytosol] → Raffinose [extracellular space]

1229. dca_transport_via_diffusion (fwd) (dcat_FWD)
   Decanoate (n-C10:0) [extracellular space] → Decanoate (n-C10:0) [cytosol]

1230. dca_transport_via_diffusion (rev) (dcat_REV)
   Decanoate (n-C10:0) [cytosol] → Decanoate (n-C10:0) [extracellular space]

1231. dca_chloroplast_transport (fwd) (dcath_FWD)
   Decanoate (n-C10:0) [cytosol] → Decanoate (n-C10:0) [chloroplast]

1232. dca_chloroplast_transport (rev) (dcath_REV)
   Decanoate (n-C10:0) [chloroplast] → Decanoate (n-C10:0) [cytosol]

1233. mm_transport_via_diffusion (fwd) (mmt_FWD)
   Methylmalonate [extracellular space] → Methylmalonate [cytosol]

1234. mm_transport_via_diffusion (rev) (mmt_REV)
   Methylmalonate [cytosol] → Methylmalonate [extracellular space]

1235. mm_transport_diffusion_mitochondrial (fwd) (mmtm_FWD)
   Methylmalonate [cytosol] → Methylmalonate [mitochondrion]

1236. mm_transport_diffusion_mitochondrial (rev) (mmtm_REV)
   Methylmalonate [mitochondrion] → Methylmalonate [cytosol]

1237. hpyr_transport_via_diffusion (fwd) (hpyrt_FWD)
   Hydroxypyruvate [extracellular space] → Hydroxypyruvate [cytosol]

1238. hpyr_transport_via_diffusion (rev) (hpyrt_REV)
   Hydroxypyruvate [cytosol] → Hydroxypyruvate [extracellular space]

1239. acglu_transport_via_diffusion (fwd) (acglut_FWD)
   N-Acetyl-L-glutamate [extracellular space] → N-Acetyl-L-glutamate [cytosol]

1240. acglu_transport_via_diffusion (rev) (acglut_REV)
   N-Acetyl-L-glutamate [cytosol] → N-Acetyl-L-glutamate [extracellular space]

1241. hom-L_transport_via_diffusion (fwd) (hom-Lt_FWD)
   L-Homoserine [extracellular space] → L-Homoserine [cytosol]

1242. hom-L_transport_via_diffusion (rev) (hom-Lt_REV)
   L-Homoserine [cytosol] → L-Homoserine [extracellular space]

1243. hom-L_chloroplast_transport (fwd) (hom-Lth_FWD)
   L-Homoserine [cytosol] → L-Homoserine [chloroplast]

1244. hom-L_chloroplast_transport (rev) (hom-Lth_REV)
   L-Homoserine [chloroplast] → L-Homoserine [cytosol]

1245. 4hpro-LT_transport_via_diffusion (fwd) (4hpro-LTt_FWD)
   trans-4-Hydroxy-L-proline (protein-linked) [extracellular space] → trans-4-Hydroxy-L-proline (protein-linked) [cytosol]

1246. 4hpro-LT_transport_via_diffusion (rev) (4hpro-LTt_REV)
   trans-4-Hydroxy-L-proline (protein-linked) [cytosol] → trans-4-Hydroxy-L-proline (protein-linked) [extracellular space]

1247. ptrc_transport_via_diffusion (fwd) (ptrct_FWD)
   Putrescine [extracellular space] → Putrescine [cytosol]

1248. ptrc_transport_via_diffusion (rev) (ptrct_REV)
   Putrescine [cytosol] → Putrescine [extracellular space]

1249. agm_transport_via_diffusion (fwd) (agmt_FWD)
   Agmatine [extracellular space] → Agmatine [cytosol]

1250. agm_transport_via_diffusion (rev) (agmt_REV)
   Agmatine [cytosol] → Agmatine [extracellular space]

1251. agm_transport_diffusion_mitochondrial (fwd) (agmtm_FWD)
   Agmatine [cytosol] → Agmatine [mitochondrion]

1252. agm_transport_diffusion_mitochondrial (rev) (agmtm_REV)
   Agmatine [mitochondrion] → Agmatine [cytosol]

1253. hista_transport_via_diffusion (fwd) (histat_FWD)
   Histamine [extracellular space] → Histamine [cytosol]

1254. hista_transport_via_diffusion (rev) (histat_REV)
   Histamine [cytosol] → Histamine [extracellular space]

1255. gam6p_transport_via_diffusion (fwd) (gam6pt_FWD)
   D-Glucosamine 6-phosphate [extracellular space] → D-Glucosamine 6-phosphate [cytosol]

1256. gam6p_transport_via_diffusion (rev) (gam6pt_REV)
   D-Glucosamine 6-phosphate [cytosol] → D-Glucosamine 6-phosphate [extracellular space]

1257. cytd_transport_via_diffusion (fwd) (cytdt_FWD)
   Cytidine [extracellular space] → Cytidine [cytosol]

1258. cytd_transport_via_diffusion (rev) (cytdt_REV)
   Cytidine [cytosol] → Cytidine [extracellular space]

1259. csn_transport_via_diffusion (fwd) (csnt_FWD)
   Cytosine [extracellular space] → Cytosine [cytosol]

1260. csn_transport_via_diffusion (rev) (csnt_REV)
   Cytosine [cytosol] → Cytosine [extracellular space]

1261. xtsn_transport_via_diffusion (fwd) (xtsnt_FWD)
   Xanthosine [extracellular space] → Xanthosine [cytosol]

1262. xtsn_transport_via_diffusion (rev) (xtsnt_REV)
   Xanthosine [cytosol] → Xanthosine [extracellular space]

1263. 4abut_transport_via_diffusion (fwd) (4abutt_FWD)
   4-Aminobutanoate [extracellular space] → 4-Aminobutanoate [cytosol]

1264. 4abut_transport_via_diffusion (rev) (4abutt_REV)
   4-Aminobutanoate [cytosol] → 4-Aminobutanoate [extracellular space]

1265. 12DGR12060_TRH (fwd) (12DGR12060_TRH_FWD)
   12dgr12060 [cytosol] → 12dgr12060 [chloroplast]

1266. 12DGR12060_TRH (rev) (12DGR12060_TRH_REV)
   12dgr12060 [chloroplast] → 12dgr12060 [cytosol]

1267. 12DGR160160_TRH (fwd) (12DGR160160_TRH_FWD)
   12dgr160160 [cytosol] → 12dgr160160 [chloroplast]

1268. 12DGR160160_TRH (rev) (12DGR160160_TRH_REV)
   12dgr160160 [chloroplast] → 12dgr160160 [cytosol]

1269. 12DGR1601836Z9Z12Z_TRH (fwd) (12DGR1601836Z9Z12Z_TRH_FWD)
   12dgr1601836Z9Z12Z [cytosol] → 12dgr1601836Z9Z12Z [chloroplast]

1270. 12DGR1601836Z9Z12Z_TRH (rev) (12DGR1601836Z9Z12Z_TRH_REV)
   12dgr1601836Z9Z12Z [chloroplast] → 12dgr1601836Z9Z12Z [cytosol]

1271. 12DGR1801433Z6Z9Z_TRH (fwd) (12DGR1801433Z6Z9Z_TRH_FWD)
   12dgr1801433Z6Z9Z [cytosol] → 12dgr1801433Z6Z9Z [chloroplast]

1272. 12DGR1801433Z6Z9Z_TRH (rev) (12DGR1801433Z6Z9Z_TRH_REV)
   12dgr1801433Z6Z9Z [chloroplast] → 12dgr1801433Z6Z9Z [cytosol]

1273. 12DGR1839Z12Z15Z1829Z12Z_TRH (fwd) (12DGR1839Z12Z15Z1829Z12Z_TRH_FWD)
   12dgr1839Z12Z15Z1829Z12Z [cytosol] → 12dgr1839Z12Z15Z1829Z12Z [chloroplast]

1274. 12DGR1839Z12Z15Z1829Z12Z_TRH (rev) (12DGR1839Z12Z15Z1829Z12Z_TRH_REV)
   12dgr1839Z12Z15Z1829Z12Z [chloroplast] → 12dgr1839Z12Z15Z1829Z12Z [cytosol]

1275. 12DGR1839Z12Z15Z1839Z12Z15Z_TRH (fwd) (12DGR1839Z12Z15Z1839Z12Z15Z_TRH_FWD)
   12dgr1839Z12Z15Z1839Z12Z15Z [cytosol] → 12dgr1839Z12Z15Z1839Z12Z15Z [chloroplast]

1276. 12DGR1839Z12Z15Z1839Z12Z15Z_TRH (rev) (12DGR1839Z12Z15Z1839Z12Z15Z_TRH_REV)
   12dgr1839Z12Z15Z1839Z12Z15Z [chloroplast] → 12dgr1839Z12Z15Z1839Z12Z15Z [cytosol]

1277. 6PGC_TrC (fwd) (6PGC_TrC_FWD)
   6-Phospho-D-gluconate [endoplasmic reticulum] → 6-Phospho-D-gluconate [cytosol]

1278. 6PGC_TrC (rev) (6PGC_TrC_REV)
   6-Phospho-D-gluconate [cytosol] → 6-Phospho-D-gluconate [endoplasmic reticulum]

1279. AC1016Z_TrH (fwd) (AC1016Z_TrH_FWD)
   ac1016Z [cytosol] → ac1016Z [chloroplast]

1280. AC1016Z_TrH (rev) (AC1016Z_TrH_REV)
   ac1016Z [chloroplast] → ac1016Z [cytosol]

1281. AC1019Z_TrH (fwd) (AC1019Z_TrH_FWD)
   ac1019Z [cytosol] → ac1019Z [chloroplast]

1282. AC1019Z_TrH (rev) (AC1019Z_TrH_REV)
   ac1019Z [chloroplast] → ac1019Z [cytosol]

1283. AC1023Z6Z_TrH (fwd) (AC1023Z6Z_TrH_FWD)
   ac1023Z6Z [cytosol] → ac1023Z6Z [chloroplast]

1284. AC1023Z6Z_TrH (rev) (AC1023Z6Z_TrH_REV)
   ac1023Z6Z [chloroplast] → ac1023Z6Z [cytosol]

1285. AC110_TrH (fwd) (AC110_TrH_FWD)
   undecac [cytosol] → undecac [chloroplast]

1286. AC110_TrH (rev) (AC110_TrH_REV)
   undecac [chloroplast] → undecac [cytosol]

1287. AC1119Z_TrH (fwd) (AC1119Z_TrH_FWD)
   ac1119Z [cytosol] → ac1119Z [chloroplast]

1288. AC1119Z_TrH (rev) (AC1119Z_TrH_REV)
   ac1119Z [chloroplast] → ac1119Z [cytosol]

1289. AC120_TrH (fwd) (AC120_TrH_FWD)
   Dodecanoate (n-C12:0) [cytosol] → Dodecanoate (n-C12:0) [chloroplast]

1290. AC120_TrH (rev) (AC120_TrH_REV)
   Dodecanoate (n-C12:0) [chloroplast] → Dodecanoate (n-C12:0) [cytosol]

1291. AC1216Z_TrH (fwd) (AC1216Z_TrH_FWD)
   ac1216Z [cytosol] → ac1216Z [chloroplast]

1292. AC1216Z_TrH (rev) (AC1216Z_TrH_REV)
   ac1216Z [chloroplast] → ac1216Z [cytosol]

1293. AC1219Z_TrH (fwd) (AC1219Z_TrH_FWD)
   ac1219Z [cytosol] → ac1219Z [chloroplast]

1294. AC1219Z_TrH (rev) (AC1219Z_TrH_REV)
   ac1219Z [chloroplast] → ac1219Z [cytosol]

1295. AC1226Z9Z_TrH (fwd) (AC1226Z9Z_TrH_FWD)
   ac1226Z9Z [cytosol] → ac1226Z9Z [chloroplast]

1296. AC1226Z9Z_TrH (rev) (AC1226Z9Z_TrH_REV)
   ac1226Z9Z [chloroplast] → ac1226Z9Z [cytosol]

1297. AC1233Z6Z9Z_TrH (fwd) (AC1233Z6Z9Z_TrH_FWD)
   ac1233Z6Z9Z [cytosol] → ac1233Z6Z9Z [chloroplast]

1298. AC1233Z6Z9Z_TrH (rev) (AC1233Z6Z9Z_TrH_REV)
   ac1233Z6Z9Z [chloroplast] → ac1233Z6Z9Z [cytosol]

1299. AC130_TrH (fwd) (AC130_TrH_FWD)
   tridcac [cytosol] → tridcac [chloroplast]

1300. AC130_TrH (rev) (AC130_TrH_REV)
   tridcac [chloroplast] → tridcac [cytosol]

1301. AC140_TrH (fwd) (AC140_TrH_FWD)
   ttdca [cytosol] → tetradecanoate (n-C14:0) [chloroplast]

1302. AC140_TrH (rev) (AC140_TrH_REV)
   tetradecanoate (n-C14:0) [chloroplast] → ttdca [cytosol]

1303. AC1419Z_TrH (fwd) (AC1419Z_TrH_FWD)
   ac1419Z [cytosol] → ac1419Z [chloroplast]

1304. AC1419Z_TrH (rev) (AC1419Z_TrH_REV)
   ac1419Z [chloroplast] → ac1419Z [cytosol]

1305. AC1426Z9Z_TrH (fwd) (AC1426Z9Z_TrH_FWD)
   ac1426Z9Z [cytosol] → ac1426Z9Z [chloroplast]

1306. AC1426Z9Z_TrH (rev) (AC1426Z9Z_TrH_REV)
   ac1426Z9Z [chloroplast] → ac1426Z9Z [cytosol]

1307. AC1433Z6Z9Z_TrH (fwd) (AC1433Z6Z9Z_TrH_FWD)
   ac1433Z6Z9Z [cytosol] → ac1433Z6Z9Z [chloroplast]

1308. AC1433Z6Z9Z_TrH (rev) (AC1433Z6Z9Z_TrH_REV)
   ac1433Z6Z9Z [chloroplast] → ac1433Z6Z9Z [cytosol]

1309. AC1435Z8Z11Z_TrH (fwd) (AC1435Z8Z11Z_TrH_FWD)
   ac1435Z8Z11Z [cytosol] → ac1435Z8Z11Z [chloroplast]

1310. AC1435Z8Z11Z_TrH (rev) (AC1435Z8Z11Z_TrH_REV)
   ac1435Z8Z11Z [chloroplast] → ac1435Z8Z11Z [cytosol]

1311. AC1436Z9Z12Z_TrH (fwd) (AC1436Z9Z12Z_TrH_FWD)
   ac1436Z9Z12Z [cytosol] → ac1436Z9Z12Z [chloroplast]

1312. AC1436Z9Z12Z_TrH (rev) (AC1436Z9Z12Z_TrH_REV)
   ac1436Z9Z12Z [chloroplast] → ac1436Z9Z12Z [cytosol]

1313. AC1443Z6Z9Z12Z_TrH (fwd) (AC1443Z6Z9Z12Z_TrH_FWD)
   ac1443Z6Z9Z12Z [cytosol] → ac1443Z6Z9Z12Z [chloroplast]

1314. AC1443Z6Z9Z12Z_TrH (rev) (AC1443Z6Z9Z12Z_TrH_REV)
   ac1443Z6Z9Z12Z [chloroplast] → ac1443Z6Z9Z12Z [cytosol]

1315. AC16112Z_TrH (fwd) (AC16112Z_TrH_FWD)
   ac16112Z [cytosol] → ac16112Z [chloroplast]

1316. AC16112Z_TrH (rev) (AC16112Z_TrH_REV)
   ac16112Z [chloroplast] → ac16112Z [cytosol]

1317. AC1616Z_TrH (fwd) (AC1616Z_TrH_FWD)
   ac1616Z [cytosol] → ac1616Z [chloroplast]

1318. AC1616Z_TrH (rev) (AC1616Z_TrH_REV)
   ac1616Z [chloroplast] → ac1616Z [cytosol]

1319. AC1619Z_TrH (fwd) (AC1619Z_TrH_FWD)
   ac1619Z [cytosol] → ac1619Z [chloroplast]

1320. AC1619Z_TrH (rev) (AC1619Z_TrH_REV)
   ac1619Z [chloroplast] → ac1619Z [cytosol]

1321. AC1629Z12Z_TrH (fwd) (AC1629Z12Z_TrH_FWD)
   ac1629Z12Z [cytosol] → ac1629Z12Z [chloroplast]

1322. AC1629Z12Z_TrH (rev) (AC1629Z12Z_TrH_REV)
   ac1629Z12Z [chloroplast] → ac1629Z12Z [cytosol]

1323. AC170_TrH (fwd) (AC170_TrH_FWD)
   hpdca [cytosol] → hpdca [chloroplast]

1324. AC170_TrH (rev) (AC170_TrH_REV)
   hpdca [chloroplast] → hpdca [cytosol]

1325. AC1719Z_TrH (fwd) (AC1719Z_TrH_FWD)
   ac1719Z [cytosol] → ac1719Z [chloroplast]

1326. AC1719Z_TrH (rev) (AC1719Z_TrH_REV)
   ac1719Z [chloroplast] → ac1719Z [cytosol]

1327. AC18112Z_TrH (fwd) (AC18112Z_TrH_FWD)
   ac18112Z [cytosol] → ac18112Z [chloroplast]

1328. AC18112Z_TrH (rev) (AC18112Z_TrH_REV)
   ac18112Z [chloroplast] → ac18112Z [cytosol]

1329. AC1819Z_TrH (fwd) (AC1819Z_TrH_FWD)
   ac1819Z [cytosol] → ac1819Z [chloroplast]

1330. AC1819Z_TrH (rev) (AC1819Z_TrH_REV)
   ac1819Z [chloroplast] → ac1819Z [cytosol]

1331. AC1826Z9Z_TrH (fwd) (AC1826Z9Z_TrH_FWD)
   ac1826Z9Z [cytosol] → ac1826Z9Z [chloroplast]

1332. AC1826Z9Z_TrH (rev) (AC1826Z9Z_TrH_REV)
   ac1826Z9Z [chloroplast] → ac1826Z9Z [cytosol]

1333. AC1829Z12Z_TrH (fwd) (AC1829Z12Z_TrH_FWD)
   ac1829Z12Z [cytosol] → ac1829Z12Z [chloroplast]

1334. AC1829Z12Z_TrH (rev) (AC1829Z12Z_TrH_REV)
   ac1829Z12Z [chloroplast] → ac1829Z12Z [cytosol]

1335. AC1836Z9Z12Z_TrH (fwd) (AC1836Z9Z12Z_TrH_FWD)
   ac1836Z9Z12Z [cytosol] → ac1836Z9Z12Z [chloroplast]

1336. AC1836Z9Z12Z_TrH (rev) (AC1836Z9Z12Z_TrH_REV)
   ac1836Z9Z12Z [chloroplast] → ac1836Z9Z12Z [cytosol]

1337. AC1839Z12Z15Z_TrH (fwd) (AC1839Z12Z15Z_TrH_FWD)
   alpha-Linolenic acid, C18:3, n-3 [cytosol] → alpha-Linolenic acid, C18:3, n-3 [chloroplast]

1338. AC1839Z12Z15Z_TrH (rev) (AC1839Z12Z15Z_TrH_REV)
   alpha-Linolenic acid, C18:3, n-3 [chloroplast] → alpha-Linolenic acid, C18:3, n-3 [cytosol]

1339. AC1846Z9Z12Z15Z_TrH (fwd) (AC1846Z9Z12Z15Z_TrH_FWD)
   ac1846Z9Z12Z15Z [cytosol] → ac1846Z9Z12Z15Z [chloroplast]

1340. AC1846Z9Z12Z15Z_TrH (rev) (AC1846Z9Z12Z15Z_TrH_REV)
   ac1846Z9Z12Z15Z [chloroplast] → ac1846Z9Z12Z15Z [cytosol]

1341. AC190_TrH (fwd) (AC190_TrH_FWD)
   nondca [cytosol] → nondca [chloroplast]

1342. AC190_TrH (rev) (AC190_TrH_REV)
   nondca [chloroplast] → nondca [cytosol]

1343. AC1919Z_TrH (fwd) (AC1919Z_TrH_FWD)
   ac1919Z [cytosol] → ac1919Z [chloroplast]

1344. AC1919Z_TrH (rev) (AC1919Z_TrH_REV)
   ac1919Z [chloroplast] → ac1919Z [cytosol]

1345. AC200_TrH (fwd) (AC200_TrH_FWD)
   arach [cytosol] → arach [chloroplast]

1346. AC200_TrH (rev) (AC200_TrH_REV)
   arach [chloroplast] → arach [cytosol]

1347. AC2019Z_TrH (fwd) (AC2019Z_TrH_FWD)
   ac2019Z [cytosol] → ac2019Z [chloroplast]

1348. AC2019Z_TrH (rev) (AC2019Z_TrH_REV)
   ac2019Z [chloroplast] → ac2019Z [cytosol]

1349. AC2019Z12Z_TrH (fwd) (AC2019Z12Z_TrH_FWD)
   ac2029Z12Z [cytosol] → ac2029Z12Z [chloroplast]

1350. AC2019Z12Z_TrH (rev) (AC2019Z12Z_TrH_REV)
   ac2029Z12Z [chloroplast] → ac2029Z12Z [cytosol]

1351. AC2039Z12Z15Z_TrH (fwd) (AC2039Z12Z15Z_TrH_FWD)
   ac2039Z12Z15Z [cytosol] → ac2039Z12Z15Z [chloroplast]

1352. AC2039Z12Z15Z_TrH (rev) (AC2039Z12Z15Z_TrH_REV)
   ac2039Z12Z15Z [chloroplast] → ac2039Z12Z15Z [cytosol]

1353. AC2046Z9Z12Z15Z_TrH (fwd) (AC2046Z9Z12Z15Z_TrH_FWD)
   ac2046Z9Z12Z15Z [cytosol] → ac2046Z9Z12Z15Z [chloroplast]

1354. AC2046Z9Z12Z15Z_TrH (rev) (AC2046Z9Z12Z15Z_TrH_REV)
   ac2046Z9Z12Z15Z [chloroplast] → ac2046Z9Z12Z15Z [cytosol]

1355. AC2053Z6Z9Z12Z15Z_TrH (fwd) (AC2053Z6Z9Z12Z15Z_TrH_FWD)
   ac2053Z6Z9Z12Z15Z [cytosol] → ac2053Z6Z9Z12Z15Z [chloroplast]

1356. AC2053Z6Z9Z12Z15Z_TrH (rev) (AC2053Z6Z9Z12Z15Z_TrH_REV)
   ac2053Z6Z9Z12Z15Z [chloroplast] → ac2053Z6Z9Z12Z15Z [cytosol]

1357. AC2119Z_TrH (fwd) (AC2119Z_TrH_FWD)
   ac2119Z [cytosol] → ac2119Z [chloroplast]

1358. AC2119Z_TrH (rev) (AC2119Z_TrH_REV)
   ac2119Z [chloroplast] → ac2119Z [cytosol]

1359. AC2226Z9Z_TrH (fwd) (AC2226Z9Z_TrH_FWD)
   ac2226Z9Z [cytosol] → ac2226Z9Z [chloroplast]

1360. AC2226Z9Z_TrH (rev) (AC2226Z9Z_TrH_REV)
   ac2226Z9Z [chloroplast] → ac2226Z9Z [cytosol]

1361. AC2229Z12Z_TrH (fwd) (AC2229Z12Z_TrH_FWD)
   ac2229Z12Z [cytosol] → ac2229Z12Z [chloroplast]

1362. AC2229Z12Z_TrH (rev) (AC2229Z12Z_TrH_REV)
   ac2229Z12Z [chloroplast] → ac2229Z12Z [cytosol]

1363. AC240_TrH (fwd) (AC240_TrH_FWD)
   Lignoceric acid [cytosol] → Lignoceric acid [chloroplast]

1364. AC240_TrH (rev) (AC240_TrH_REV)
   Lignoceric acid [chloroplast] → Lignoceric acid [cytosol]

1365. AC250_TrH (fwd) (AC250_TrH_FWD)
   pentacosac [cytosol] → pentacosac [chloroplast]

1366. AC250_TrH (rev) (AC250_TrH_REV)
   pentacosac [chloroplast] → pentacosac [cytosol]

1367. AC60_TrH (fwd) (AC60_TrH_FWD)
   hxa [cytosol] → hxa [chloroplast]

1368. AC60_TrH (rev) (AC60_TrH_REV)
   hxa [chloroplast] → hxa [cytosol]

1369. AC80_TrH (fwd) (AC80_TrH_FWD)
   octanoate (n-C8:0) [cytosol] → octanoate (n-C8:0) [chloroplast]

1370. AC80_TrH (rev) (AC80_TrH_REV)
   octanoate (n-C8:0) [chloroplast] → octanoate (n-C8:0) [cytosol]

1371. AC813Z_TrH (fwd) (AC813Z_TrH_FWD)
   ac813Z [cytosol] → ac813Z [chloroplast]

1372. AC813Z_TrH (rev) (AC813Z_TrH_REV)
   ac813Z [chloroplast] → ac813Z [cytosol]

1373. AC819Z_TrH (fwd) (AC819Z_TrH_FWD)
   ac819Z [cytosol] → ac819Z [chloroplast]

1374. AC819Z_TrH (rev) (AC819Z_TrH_REV)
   ac819Z [chloroplast] → ac819Z [cytosol]

1375. ACOA1019Z_TrC (fwd) (ACOA1019Z_TrC_FWD)
   acoa1019Z [chloroplast] → acoa1019Z [cytosol]

1376. ACOA1019Z_TrC (rev) (ACOA1019Z_TrC_REV)
   acoa1019Z [cytosol] → acoa1019Z [chloroplast]

1377. ACOA1216Z_TrC (fwd) (ACOA1216Z_TrC_FWD)
   acoa1216Z [chloroplast] → acoa1216Z [cytosol]

1378. ACOA1216Z_TrC (rev) (ACOA1216Z_TrC_REV)
   acoa1216Z [cytosol] → acoa1216Z [chloroplast]

1379. ACOA130_TrC (fwd) (ACOA130_TrC_FWD)
   tridccoa [chloroplast] → tridccoa [cytosol]

1380. ACOA130_TrC (rev) (ACOA130_TrC_REV)
   tridccoa [cytosol] → tridccoa [chloroplast]

1381. ACOA1435Z8Z11Z_TrC (fwd) (ACOA1435Z8Z11Z_TrC_FWD)
   acoa1435Z8Z11Z [chloroplast] → acoa1435Z8Z11Z [cytosol]

1382. ACOA1435Z8Z11Z_TrC (rev) (ACOA1435Z8Z11Z_TrC_REV)
   acoa1435Z8Z11Z [cytosol] → acoa1435Z8Z11Z [chloroplast]

1383. ACOA1443Z6Z9Z12Z_TrC (fwd) (ACOA1443Z6Z9Z12Z_TrC_FWD)
   acoa1443Z6Z9Z12Z [chloroplast] → acoa1443Z6Z9Z12Z [cytosol]

1384. ACOA1443Z6Z9Z12Z_TrC (rev) (ACOA1443Z6Z9Z12Z_TrC_REV)
   acoa1443Z6Z9Z12Z [cytosol] → acoa1443Z6Z9Z12Z [chloroplast]

1385. acoa1619Z_TRANSFERASE1 (fwd) (acoa1619Z_TRANSFERASE1_FWD)
   acoa1619Z [cytosol] → acoa1619Z [chloroplast]

1386. acoa1619Z_TRANSFERASE1 (rev) (acoa1619Z_TRANSFERASE1_REV)
   acoa1619Z [chloroplast] → acoa1619Z [cytosol]

1387. ACOA18119Z_TrC (fwd) (ACOA18119Z_TrC_FWD)
   acoa18119Z [chloroplast] → acoa18119Z [cytosol]

1388. ACOA18119Z_TrC (rev) (ACOA18119Z_TrC_REV)
   acoa18119Z [cytosol] → acoa18119Z [chloroplast]

1389. acoa1816Z_TRANSFERASE1 (fwd) (acoa1816Z_TRANSFERASE1_FWD)
   acoa1816Z [cytosol] → acoa1816Z [chloroplast]

1390. acoa1816Z_TRANSFERASE1 (rev) (acoa1816Z_TRANSFERASE1_REV)
   acoa1816Z [chloroplast] → acoa1816Z [cytosol]

1391. acoa1819Z_TRANSFERASE1 (fwd) (acoa1819Z_TRANSFERASE1_FWD)
   acoa1819Z [cytosol] → acoa1819Z [chloroplast]

1392. acoa1819Z_TRANSFERASE1 (rev) (acoa1819Z_TRANSFERASE1_REV)
   acoa1819Z [chloroplast] → acoa1819Z [cytosol]

1393. ACOA1826Z9Z_TrC (fwd) (ACOA1826Z9Z_TrC_FWD)
   acoa1826Z9Z [chloroplast] → acoa1826Z9Z [cytosol]

1394. ACOA1826Z9Z_TrC (rev) (ACOA1826Z9Z_TrC_REV)
   acoa1826Z9Z [cytosol] → acoa1826Z9Z [chloroplast]

1395. acoa1839Z12Z15Z_TRANSFERASE1 (fwd) (acoa1839Z12Z15Z_TRANSFERASE1_FWD)
   alpha-Linolenoyl-CoA [cytosol] → alpha-Linolenoyl-CoA [chloroplast]

1396. acoa1839Z12Z15Z_TRANSFERASE1 (rev) (acoa1839Z12Z15Z_TRANSFERASE1_REV)
   alpha-Linolenoyl-CoA [chloroplast] → alpha-Linolenoyl-CoA [cytosol]

1397. ACOA1846Z9Z12Z15Z_TrC (fwd) (ACOA1846Z9Z12Z15Z_TrC_FWD)
   acoa1846Z9Z12Z15Z [chloroplast] → acoa1846Z9Z12Z15Z [cytosol]

1398. ACOA1846Z9Z12Z15Z_TrC (rev) (ACOA1846Z9Z12Z15Z_TrC_REV)
   acoa1846Z9Z12Z15Z [cytosol] → acoa1846Z9Z12Z15Z [chloroplast]

1399. ACOA200_TrC (fwd) (ACOA200_TrC_FWD)
   arachcoa [chloroplast] → arachcoa [cytosol]

1400. ACOA200_TrC (rev) (ACOA200_TrC_REV)
   arachcoa [cytosol] → arachcoa [chloroplast]

1401. ACOA2019Z_TrC (fwd) (ACOA2019Z_TrC_FWD)
   acoa2019Z [chloroplast] → acoa2019Z [cytosol]

1402. ACOA2019Z_TrC (rev) (ACOA2019Z_TrC_REV)
   acoa2019Z [cytosol] → acoa2019Z [chloroplast]

1403. ACOA2029Z12Z_TrC (fwd) (ACOA2029Z12Z_TrC_FWD)
   acoa2029Z12Z [chloroplast] → acoa2029Z12Z [cytosol]

1404. ACOA2029Z12Z_TrC (rev) (ACOA2029Z12Z_TrC_REV)
   acoa2029Z12Z [cytosol] → acoa2029Z12Z [chloroplast]

1405. ACOA2039Z12Z15Z_TrC (fwd) (ACOA2039Z12Z15Z_TrC_FWD)
   acoa2039Z12Z15Z [chloroplast] → acoa2039Z12Z15Z [cytosol]

1406. ACOA2039Z12Z15Z_TrC (rev) (ACOA2039Z12Z15Z_TrC_REV)
   acoa2039Z12Z15Z [cytosol] → acoa2039Z12Z15Z [chloroplast]

1407. acoa2219Z(2O)_TR (fwd) (acoa2219Z(2O)_TR_FWD)
   acoa2219Z [chloroplast] → acoa2219Z(2O) [endoplasmic reticulum]

1408. acoa2219Z(2O)_TR (rev) (acoa2219Z(2O)_TR_REV)
   acoa2219Z(2O) [endoplasmic reticulum] → acoa2219Z [chloroplast]

1409. ACOA2226Z9Z_TrC (fwd) (ACOA2226Z9Z_TrC_FWD)
   acoa2226Z9Z [chloroplast] → acoa2226Z9Z [cytosol]

1410. ACOA2226Z9Z_TrC (rev) (ACOA2226Z9Z_TrC_REV)
   acoa2226Z9Z [cytosol] → acoa2226Z9Z [chloroplast]

1411. ACOA2229Z12Z_TrC (fwd) (ACOA2229Z12Z_TrC_FWD)
   acoa2229Z12Z [chloroplast] → acoa2229Z12Z [cytosol]

1412. ACOA2229Z12Z_TrC (rev) (ACOA2229Z12Z_TrC_REV)
   acoa2229Z12Z [cytosol] → acoa2229Z12Z [chloroplast]

1413. ACOA2426Z9Z_TrC (fwd) (ACOA2426Z9Z_TrC_FWD)
   acoa2426Z9Z [chloroplast] → acoa2426Z9Z [cytosol]

1414. ACOA2426Z9Z_TrC (rev) (ACOA2426Z9Z_TrC_REV)
   acoa2426Z9Z [cytosol] → acoa2426Z9Z [chloroplast]

1415. ACOA250_TrC (fwd) (ACOA250_TrC_FWD)
   pentacoscoa [chloroplast] → pentacoscoa [cytosol]

1416. ACOA250_TrC (rev) (ACOA250_TrC_REV)
   pentacoscoa [cytosol] → pentacoscoa [chloroplast]

1417. pentacoscoa(O)_TR (fwd) (pentacoscoa(O)_TR_FWD)
   pentacoscoa [chloroplast] → pentacoscoa(O) [endoplasmic reticulum]

1418. pentacoscoa(O)_TR (rev) (pentacoscoa(O)_TR_REV)
   pentacoscoa(O) [endoplasmic reticulum] → pentacoscoa [chloroplast]

1419. ACOA260_TrC (fwd) (ACOA260_TrC_FWD)
   hexccoa [chloroplast] → hexccoa [cytosol]

1420. ACOA260_TrC (rev) (ACOA260_TrC_REV)
   hexccoa [cytosol] → hexccoa [chloroplast]

1421. ACOA260_TrR (fwd) (ACOA260_TrR_FWD)
   hexccoa [chloroplast] → hexccoa [endoplasmic reticulum]

1422. ACOA260_TrR (rev) (ACOA260_TrR_REV)
   hexccoa [endoplasmic reticulum] → hexccoa [chloroplast]

1423. hexccoa(O)_TR (fwd) (hexccoa(O)_TR_FWD)
   hexccoa [chloroplast] → hexccoa(O) [endoplasmic reticulum]

1424. hexccoa(O)_TR (rev) (hexccoa(O)_TR_REV)
   hexccoa(O) [endoplasmic reticulum] → hexccoa [chloroplast]

1425. ACOA2619Z_TrC (fwd) (ACOA2619Z_TrC_FWD)
   acoa2619Z [chloroplast] → acoa2619Z [cytosol]

1426. ACOA2619Z_TrC (rev) (ACOA2619Z_TrC_REV)
   acoa2619Z [cytosol] → acoa2619Z [chloroplast]

1427. ACOA270_TrC (fwd) (ACOA270_TrC_FWD)
   heptcoscoa [chloroplast] → heptcoscoa [cytosol]

1428. ACOA270_TrC (rev) (ACOA270_TrC_REV)
   heptcoscoa [cytosol] → heptcoscoa [chloroplast]

1429. ACOA280_TrC (fwd) (ACOA280_TrC_FWD)
   octacoa [chloroplast] → octacoa [cytosol]

1430. ACOA280_TrC (rev) (ACOA280_TrC_REV)
   octacoa [cytosol] → octacoa [chloroplast]

1431. ACOA290_TrC (fwd) (ACOA290_TrC_FWD)
   nonacoscoa [chloroplast] → nonacoscoa [cytosol]

1432. ACOA290_TrC (rev) (ACOA290_TrC_REV)
   nonacoscoa [cytosol] → nonacoscoa [chloroplast]

1433. ACOA300_TrC (fwd) (ACOA300_TrC_FWD)
   tricontcoa [chloroplast] → tricontcoa [cytosol]

1434. ACOA300_TrC (rev) (ACOA300_TrC_REV)
   tricontcoa [cytosol] → tricontcoa [chloroplast]

1435. ACOA813Z_TrC (fwd) (ACOA813Z_TrC_FWD)
   acoa813Z [chloroplast] → acoa813Z [cytosol]

1436. ACOA813Z_TrC (rev) (ACOA813Z_TrC_REV)
   acoa813Z [cytosol] → acoa813Z [chloroplast]

1437. ACOA816Z_TrC (fwd) (ACOA816Z_TrC_FWD)
   acoa816Z [chloroplast] → acoa816Z [cytosol]

1438. ACOA816Z_TrC (rev) (ACOA816Z_TrC_REV)
   acoa816Z [cytosol] → acoa816Z [chloroplast]

1439. ACOA819Z_TrC (fwd) (ACOA819Z_TrC_FWD)
   acoa819Z [chloroplast] → acoa819Z [cytosol]

1440. ACOA819Z_TrC (rev) (ACOA819Z_TrC_REV)
   acoa819Z [cytosol] → acoa819Z [chloroplast]

1441. CRM170250(O)_Tr (fwd) (CRM170250(O)_Tr_FWD)
   crm170250(O) [endoplasmic reticulum] → crm170250(O) [Golgi apparatus]

1442. CRM170250(O)_Tr (rev) (CRM170250(O)_Tr_REV)
   crm170250(O) [Golgi apparatus] → crm170250(O) [endoplasmic reticulum]

1443. GLUCRM170_250OCEREBROSIDASE (rev) (GLUCRM170_250OCEREBROSIDASE_REV)
   crm170250(O) + glc-A → glucrm170250(O) + H2O  (endoplasmic reticulum)
   Genes: GENE4062078

1444. GLUCRM170_250OCEREBROSIDASE (fwd) (GLUCRM170_250OCEREBROSIDASE_FWD)
   glucrm170250(O) + H2O → crm170250(O) + glc-A  (endoplasmic reticulum)
   Genes: GENE4062078

1445. glc-A_Transport (rev) (glc-A_Transport_REV)
   glc-A [endoplasmic reticulum] → alpha-D-glucose [cytosol]

1446. glc-A_Transport (fwd) (glc-A_Transport_FWD)
   alpha-D-glucose [cytosol] → glc-A [endoplasmic reticulum]

1447. GLUCRM160_160CEREBROSIDASE (rev) (GLUCRM160_160CEREBROSIDASE_REV)
   crm160160 + glc-A → glucrm160160 + H2O  (endoplasmic reticulum)
   Genes: GENE4062078

1448. GLUCRM160_160CEREBROSIDASE (fwd) (GLUCRM160_160CEREBROSIDASE_FWD)
   glucrm160160 + H2O → crm160160 + glc-A  (endoplasmic reticulum)
   Genes: GENE4062078

1449. GLUCRM160_180CEREBROSIDASE (rev) (GLUCRM160_180CEREBROSIDASE_REV)
   crm160180 + glc-A → glucrm160180 + H2O  (endoplasmic reticulum)
   Genes: GENE4062078

1450. GLUCRM160_180CEREBROSIDASE (fwd) (GLUCRM160_180CEREBROSIDASE_FWD)
   glucrm160180 + H2O → crm160180 + glc-A  (endoplasmic reticulum)
   Genes: GENE4062078

1451. GLUCRM180_240CEREBROSIDASE (rev) (GLUCRM180_240CEREBROSIDASE_REV)
   crm180240 + glc-A → glucrm180240 + H2O  (endoplasmic reticulum)
   Genes: GENE4062078

1452. GLUCRM180_240CEREBROSIDASE (fwd) (GLUCRM180_240CEREBROSIDASE_FWD)
   glucrm180240 + H2O → crm180240 + glc-A  (endoplasmic reticulum)
   Genes: GENE4062078

1453. GLUCRM180_260OCEREBROSIDASE (rev) (GLUCRM180_260OCEREBROSIDASE_REV)
   crm180260(O) + glc-A → glucrm180260(O) + H2O  (endoplasmic reticulum)
   Genes: GENE4062078

1454. GLUCRM180_260OCEREBROSIDASE (fwd) (GLUCRM180_260OCEREBROSIDASE_FWD)
   glucrm180260(O) + H2O → crm180260(O) + glc-A  (endoplasmic reticulum)
   Genes: GENE4062078

1455. CRM180260(O)_Tr (fwd) (CRM180260(O)_Tr_FWD)
   crm180260(O) [endoplasmic reticulum] → crm180260(O) [Golgi apparatus]

1456. CRM180260(O)_Tr (rev) (CRM180260(O)_Tr_REV)
   crm180260(O) [Golgi apparatus] → crm180260(O) [endoplasmic reticulum]

1457. GLUCRM180_260CEREBROSIDASE (rev) (GLUCRM180_260CEREBROSIDASE_REV)
   crm180260 + glc-A → glucrm180260 + H2O  (endoplasmic reticulum)
   Genes: GENE4062078

1458. GLUCRM180_260CEREBROSIDASE (fwd) (GLUCRM180_260CEREBROSIDASE_FWD)
   glucrm180260 + H2O → crm180260 + glc-A  (endoplasmic reticulum)
   Genes: GENE4062078

1459. GLUCRM200_160CEREBROSIDASE (rev) (GLUCRM200_160CEREBROSIDASE_REV)
   crm200160 + glc-A → glucrm200160 + H2O  (endoplasmic reticulum)
   Genes: GENE4062078

1460. GLUCRM200_160CEREBROSIDASE (fwd) (GLUCRM200_160CEREBROSIDASE_FWD)
   glucrm200160 + H2O → crm200160 + glc-A  (endoplasmic reticulum)
   Genes: GENE4062078

1461. GLUCRM200_220OCEREBROSIDASE (rev) (GLUCRM200_220OCEREBROSIDASE_REV)
   crm200220(O) + glc-A → glucrm200220(O) + H2O  (endoplasmic reticulum)
   Genes: GENE4062078

1462. GLUCRM200_220OCEREBROSIDASE (fwd) (GLUCRM200_220OCEREBROSIDASE_FWD)
   glucrm200220(O) + H2O → crm200220(O) + glc-A  (endoplasmic reticulum)
   Genes: GENE4062078

1463. CRM200220(O)_Tr (fwd) (CRM200220(O)_Tr_FWD)
   crm200220(O) [endoplasmic reticulum] → crm200220(O) [Golgi apparatus]

1464. CRM200220(O)_Tr (rev) (CRM200220(O)_Tr_REV)
   crm200220(O) [Golgi apparatus] → crm200220(O) [endoplasmic reticulum]

1465. GLUCRM2219Z_1819Z2OCEREBROSIDASE (rev) (GLUCRM2219Z_1819Z2OCEREBROSIDASE_REV)
   crm2219Z1819Z(2O) + glc-A → glucrm2219Z1819Z(2O) + H2O  (endoplasmic reticulum)
   Genes: GENE4062078

1466. GLUCRM2219Z_1819Z2OCEREBROSIDASE (fwd) (GLUCRM2219Z_1819Z2OCEREBROSIDASE_FWD)
   glucrm2219Z1819Z(2O) + H2O → crm2219Z1819Z(2O) + glc-A  (endoplasmic reticulum)
   Genes: GENE4062078

1467. CRM2219Z1819Z(2O)_Tr (fwd) (CRM2219Z1819Z(2O)_Tr_FWD)
   crm2219Z1819Z(2O) [endoplasmic reticulum] → crm2219Z1819Z(2O) [Golgi apparatus]

1468. CRM2219Z1819Z(2O)_Tr (rev) (CRM2219Z1819Z(2O)_Tr_REV)
   crm2219Z1819Z(2O) [Golgi apparatus] → crm2219Z1819Z(2O) [endoplasmic reticulum]

1469. The_glucose/fructose:H+_symporter,_STP13 (rev) (GLCt2_REV)
   alpha-D-glucose [cytosol] + H+ [cytosol] → glc-A [extracellular space] + H+ [extracellular space]

1470. The_glucose/fructose:H+_symporter,_STP13 (fwd) (GLCt2_FWD)
   glc-A [extracellular space] + H+ [extracellular space] → alpha-D-glucose [cytosol] + H+ [cytosol]

1471. ddcacoa_TRANSFERASE1 (fwd) (ddcacoa_TRANSFERASE1_FWD)
   Dodecanoyl-CoA (n-C12:0CoA) [chloroplast] → Dodecanoyl-CoA (n-C12:0CoA) [cytosol]

1472. ddcacoa_TRANSFERASE1 (rev) (ddcacoa_TRANSFERASE1_REV)
   Dodecanoyl-CoA (n-C12:0CoA) [cytosol] → Dodecanoyl-CoA (n-C12:0CoA) [chloroplast]

1473. docoscoa_TRANSFERASE1 (fwd) (docoscoa_TRANSFERASE1_FWD)
   docoscoa [chloroplast] → docoscoa [cytosol]

1474. docoscoa_TRANSFERASE1 (rev) (docoscoa_TRANSFERASE1_REV)
   docoscoa [cytosol] → docoscoa [chloroplast]

1475. docoscoa(O)_TR (fwd) (docoscoa(O)_TR_FWD)
   docoscoa [chloroplast] → docoscoa(O) [endoplasmic reticulum]

1476. docoscoa(O)_TR (rev) (docoscoa(O)_TR_REV)
   docoscoa(O) [endoplasmic reticulum] → docoscoa [chloroplast]

1477. docoscoa(2OH)_TRANSFERASE1 (fwd) (docoscoa(2OH)_TRANSFERASE1_FWD)
   docoscoa(2OH) [chloroplast] → docoscoa(2OH) [cytosol]

1478. docoscoa(2OH)_TRANSFERASE1 (rev) (docoscoa(2OH)_TRANSFERASE1_REV)
   docoscoa(2OH) [cytosol] → docoscoa(2OH) [chloroplast]

1479. CDPEATr (fwd) (CDPEATr_FWD)
   CDPethanolamine [cytosol] → cdpea [chloroplast]

1480. CDPEATr (rev) (CDPEATr_REV)
   cdpea [chloroplast] → CDPethanolamine [cytosol]

1481. HACD9c (fwd) (HACD9c_FWD)
   (S)-3-Hydroxy-2-methylbutyryl-CoA + Nicotinamide adenine dinucleotide → 2-Methyl-3-acetoacetyl-CoA + Nicotinamide adenine dinucleotide - reduced  (cytosol)
   Genes: GENE4066802

1482. HACD9c (rev) (HACD9c_REV)
   2-Methyl-3-acetoacetyl-CoA + Nicotinamide adenine dinucleotide - reduced → (S)-3-Hydroxy-2-methylbutyryl-CoA + Nicotinamide adenine dinucleotide  (cytosol)
   Genes: GENE4066802

1483. henecoa_TRANSFERASE1 (fwd) (henecoa_TRANSFERASE1_FWD)
   henecoa [chloroplast] → henecoa [cytosol]

1484. henecoa_TRANSFERASE1 (rev) (henecoa_TRANSFERASE1_REV)
   henecoa [cytosol] → henecoa [chloroplast]

1485. hpdcacoa_TRANSFERASE1 (fwd) (hpdcacoa_TRANSFERASE1_FWD)
   hpdcacoa [chloroplast] → hpdcacoa [cytosol]

1486. hpdcacoa_TRANSFERASE1 (rev) (hpdcacoa_TRANSFERASE1_REV)
   hpdcacoa [cytosol] → hpdcacoa [chloroplast]

1487. nonacoa_TRANSFERASE1 (fwd) (nonacoa_TRANSFERASE1_FWD)
   nonacoa [chloroplast] → nonacoa [cytosol]

1488. nonacoa_TRANSFERASE1 (rev) (nonacoa_TRANSFERASE1_REV)
   nonacoa [cytosol] → nonacoa [chloroplast]

1489. nondcoa_TRANSFERASE1 (fwd) (nondcoa_TRANSFERASE1_FWD)
   nondcoa [chloroplast] → nondcoa [cytosol]

1490. nondcoa_TRANSFERASE1 (rev) (nondcoa_TRANSFERASE1_REV)
   nondcoa [cytosol] → nondcoa [chloroplast]

1491. pentacoscoa(2OH)_TRANSFERASE1 (fwd) (pentacoscoa(2OH)_TRANSFERASE1_FWD)
   pentacoscoa(2OH) [chloroplast] → pentacoscoa(2OH) [cytosol]

1492. pentacoscoa(2OH)_TRANSFERASE1 (rev) (pentacoscoa(2OH)_TRANSFERASE1_REV)
   pentacoscoa(2OH) [cytosol] → pentacoscoa(2OH) [chloroplast]

1493. ptdcacoa_TRANSFERASE1 (fwd) (ptdcacoa_TRANSFERASE1_FWD)
   ptdcacoa [chloroplast] → ptdcacoa [cytosol]

1494. ptdcacoa_TRANSFERASE1 (rev) (ptdcacoa_TRANSFERASE1_REV)
   ptdcacoa [cytosol] → ptdcacoa [chloroplast]

1495. stcoa_TRANSFERASE1 (fwd) (stcoa_TRANSFERASE1_FWD)
   Stearoyl-CoA (n-C18:0CoA) [chloroplast] → Stearoyl-CoA (n-C18:0CoA) [cytosol]

1496. stcoa_TRANSFERASE1 (rev) (stcoa_TRANSFERASE1_REV)
   Stearoyl-CoA (n-C18:0CoA) [cytosol] → Stearoyl-CoA (n-C18:0CoA) [chloroplast]

1497. tricoscoa_TRANSFERASE1 (fwd) (tricoscoa_TRANSFERASE1_FWD)
   tricoscoa [chloroplast] → tricoscoa [cytosol]

1498. tricoscoa_TRANSFERASE1 (rev) (tricoscoa_TRANSFERASE1_REV)
   tricoscoa [cytosol] → tricoscoa [chloroplast]

1499. tricoscoa(2OH)_TRANSFERASE1 (fwd) (tricoscoa(2OH)_TRANSFERASE1_FWD)
   tricoscoa(2OH) [chloroplast] → tricoscoa(2OH) [cytosol]

1500. tricoscoa(2OH)_TRANSFERASE1 (rev) (tricoscoa(2OH)_TRANSFERASE1_REV)
   tricoscoa(2OH) [cytosol] → tricoscoa(2OH) [chloroplast]

1501. ttccoa_TRANSFERASE1 (fwd) (ttccoa_TRANSFERASE1_FWD)
   ttccoa [chloroplast] → ttccoa [cytosol]

1502. ttccoa_TRANSFERASE1 (rev) (ttccoa_TRANSFERASE1_REV)
   ttccoa [cytosol] → ttccoa [chloroplast]

1503. ttccoa_TRANSFERASE3 (fwd) (ttccoa_TRANSFERASE3_FWD)
   ttccoa [cytosol] → ttccoa [endoplasmic reticulum]

1504. ttccoa_TRANSFERASE3 (rev) (ttccoa_TRANSFERASE3_REV)
   ttccoa [endoplasmic reticulum] → ttccoa [cytosol]

1505. ttccoa(2OH)_TRANSFERASE1 (fwd) (ttccoa(2OH)_TRANSFERASE1_FWD)
   ttccoa(2OH) [chloroplast] → ttccoa(2OH) [cytosol]

1506. ttccoa(2OH)_TRANSFERASE1 (rev) (ttccoa(2OH)_TRANSFERASE1_REV)
   ttccoa(2OH) [cytosol] → ttccoa(2OH) [chloroplast]

1507. undeccoa_TRANSFERASE1 (fwd) (undeccoa_TRANSFERASE1_FWD)
   undeccoa [chloroplast] → undeccoa [cytosol]

1508. undeccoa_TRANSFERASE1 (rev) (undeccoa_TRANSFERASE1_REV)
   undeccoa [cytosol] → undeccoa [chloroplast]

1509. gal_transport_via_diffusion (fwd) (galt_FWD)
   D-Galactose [extracellular space] → D-Galactose [cytosol]

1510. gal_transport_via_diffusion (rev) (galt_REV)
   D-Galactose [cytosol] → D-Galactose [extracellular space]

1511. MCDHc (fwd) (MCDHc_FWD)
   (S)-2-Methylbutanoyl-CoA + Flavin adenine dinucleotide oxidized → trans-2-Methylbut-2-enoyl-CoA + Flavin adenine dinucleotide reduced  (cytosol)

1512. MCDHc (rev) (MCDHc_REV)
   trans-2-Methylbut-2-enoyl-CoA + Flavin adenine dinucleotide reduced → (S)-2-Methylbutanoyl-CoA + Flavin adenine dinucleotide oxidized  (cytosol)

1513. acoa1016Z_TR (fwd) (acoa1016Z_TR_FWD)
   acoa1016Z [cytosol] → acoa1016Z [chloroplast]

1514. acoa1016Z_TR (rev) (acoa1016Z_TR_REV)
   acoa1016Z [chloroplast] → acoa1016Z [cytosol]

1515. acoa1023Z6Z_TR (fwd) (acoa1023Z6Z_TR_FWD)
   acoa1023Z6Z [cytosol] → acoa1023Z6Z [chloroplast]

1516. acoa1023Z6Z_TR (rev) (acoa1023Z6Z_TR_REV)
   acoa1023Z6Z [chloroplast] → acoa1023Z6Z [cytosol]

1517. acoa1119Z_TR (fwd) (acoa1119Z_TR_FWD)
   acoa1119Z [cytosol] → acoa1119Z [chloroplast]

1518. acoa1119Z_TR (rev) (acoa1119Z_TR_REV)
   acoa1119Z [chloroplast] → acoa1119Z [cytosol]

1519. acoa1133Z6Z9Z_TR (fwd) (acoa1133Z6Z9Z_TR_FWD)
   acoa1133Z6Z9Z [cytosol] → acoa1133Z6Z9Z [chloroplast]

1520. acoa1133Z6Z9Z_TR (rev) (acoa1133Z6Z9Z_TR_REV)
   acoa1133Z6Z9Z [chloroplast] → acoa1133Z6Z9Z [cytosol]